Porphyrin and chlorophyll metabolism in an organism or community that the file does not name
Subsystem of ModelinRefCondition_acglu (SystemsBioinformatics/cbmpy), a genome-scale metabolic model of an organism or community that the file does not name. It holds 19 reactions.
The model file names no subsystems; reactions are grouped by the subsystem or pathway that their identifiers have in BiGG, VMH, KEGG or MetaCyc, so a group may be only a fragment of its pathway.

1. precorrin-6A reductase (PC6AR), EC 1.3.1.54
   H+ + Nicotinamide adenine dinucleotide phosphate - reduced + Precorrin 6A → Nicotinamide adenine dinucleotide phosphate + Precorrin 6B  (cytosol)

2. precorrin-6Y C5,15-methyltransferase (decarboxylating) (PC6YM), EC 2.1.1.132
   2 S-Adenosyl-L-methionine + Precorrin 6B → 2 H+ + CO2 + 2 S-Adenosyl-L-homocysteine + Precorrin 8  (cytosol)

3. Hydrogenobyrinate  <=> Hydrogenobyrinate a,c diamide (R05224)
   2 ATP + H2O + 2 L-Glutamine + Reduced ferredoxin + Hydrogenobyrinate → 2 ADP + H+ + Diphosphate + 2 L-Glutamate + Oxidized ferredoxin + Hydrogenobyrinate a,c diamide  (cytosol)

4. chlorophyll a synthase (CHPHYS), EC 2.5.1.62
   H+ + Chlorophyllide a + Phytyl diphosphate → Diphosphate + Chlorophyll a  (cytosol)

5. precorrin-2 C20-methyltransferase (PC20M), EC 2.1.1.130
   S-Adenosyl-L-methionine + dihydrosirohydrochlorin → H+ + S-Adenosyl-L-homocysteine + Precorrin 3 A  (cytosol)

6. Precorrin 3A + Oxygen <=> Precorrin 3B (R05217)
   H+ + 0.5 O2 + Precorrin 3 A → Precorrin 3B  (cytosol)

7. precorrin-3B C17-methyltransferase (PC17M), EC 2.1.1.131
   S-Adenosyl-L-methionine + Precorrin 3B → 3 H+ + S-Adenosyl-L-homocysteine + Precorrin 4  (cytosol)

8. precorrin-4 C11-methyltransferase (PC11M), EC 2.1.1.133
   S-Adenosyl-L-methionine + Precorrin 4 → H+ + S-Adenosyl-L-homocysteine + Precorrin 5  (cytosol)

9. cob(I)yrinic acid a,c-diamide adenosyltransferase (CYRDAAT), EC 2.5.1.17
   ATP + H+ + Cob(I)yrinate a,c diamide → Adenosyl cobyrinate diamide + Inorganic triphosphate  (cytosol)

10. uroporphyrinogen decarboxylase (uroporphyrinogen I) (UPPDC2), EC 4.1.1.37
   4 H+ + Uroporphyrinogen I → 4 CO2 + Coproporphyrinogen I  (cytosol)

11. Mg-protoporphyrin IX magnesium-lyase (MPML), EC 6.6.1.1
   ATP + H2O + Protoporphyrin + magnesium ⇌ ADP + 3 H+ + Phosphate + Magnesium protoporphyrin  (cytosol)

12. S-adenosyl-L-methionine_magnesium-protoporphyrin-IX O-methyltransferase (MPOMT), EC 2.1.1.11
   S-Adenosyl-L-methionine + Magnesium protoporphyrin → S-Adenosyl-L-homocysteine + Magnesium protoporphyrin monomethyl ester  (cytosol)

13. magnesium-protoporphyrin-IX 13-monomethyl ester,NADPH_h2o oxidoreductase (hydroxylating) (MPOMC2)
   H2O + Nicotinamide adenine dinucleotide phosphate + Magnesium protoporphyrin monomethyl ester → H+ + Nicotinamide adenine dinucleotide phosphate - reduced + 13(1)-Hydroxy-magnesium-protoporphyrin IX 13-monomethyl ester  (cytosol)

14. magnesium-protoporphyrin-IX 13-monomethyl ester,NADPH_oxygen oxidoreductase (hydroxylating) (MPOMMM), EC 1.14.13.81
   H+ + O2 + Nicotinamide adenine dinucleotide phosphate - reduced + 13(1)-Hydroxy-magnesium-protoporphyrin IX 13-monomethyl ester → 2 H2O + Nicotinamide adenine dinucleotide phosphate + 13(1)-Oxo-magnesium-protoporphyrin IX 13-monomethyl ester  (cytosol)

15. magnesium-protoporphyrin-IX 13-monomethyl ester NADPH_oxygen oxidoreductase (hydroxylating) (MPOMOR), EC 1.14.13.81
   H+ + O2 + Nicotinamide adenine dinucleotide phosphate - reduced + 13(1)-Oxo-magnesium-protoporphyrin IX 13-monomethyl ester → 2 H2O + Nicotinamide adenine dinucleotide phosphate + Divinylprotochlorophyllide  (cytosol)

16. divinyl protochlorophyllide a 8-vinyl-reductase (DVOCHR), EC 1.3.1.75
   H+ + Nicotinamide adenine dinucleotide phosphate - reduced + Divinylprotochlorophyllide → Nicotinamide adenine dinucleotide phosphate + Protochlorophyllide  (cytosol)

17. magnesium-protoporphyrin-IX 13-monomethyl ester,NADPH (MPOMOR2)
   Nicotinamide adenine dinucleotide phosphate + 13(1)-Oxo-magnesium-protoporphyrin IX 13-monomethyl ester → H+ + Nicotinamide adenine dinucleotide phosphate - reduced + Divinylprotochlorophyllide  (cytosol)

18. magnesium-protoporphyrin-IX 13-monomethyl ester,NADPH (MPOMMM2)
   Nicotinamide adenine dinucleotide phosphate + 13(1)-Hydroxy-magnesium-protoporphyrin IX 13-monomethyl ester → H+ + Nicotinamide adenine dinucleotide phosphate - reduced + 13(1)-Oxo-magnesium-protoporphyrin IX 13-monomethyl ester  (cytosol)

19. magnesium-protoporphyrin-IX 13-monomethyl ester,NADPH_oxygen oxidoreductase (hydroxylating) (MPOMC1), EC 1.14.13.81
   H+ + O2 + Nicotinamide adenine dinucleotide phosphate - reduced + Magnesium protoporphyrin monomethyl ester → H2O + Nicotinamide adenine dinucleotide phosphate + 13(1)-Hydroxy-magnesium-protoporphyrin IX 13-monomethyl ester  (cytosol)